SRR9205703.asm1 (Gibbons-Lab/2021_microbiome_course_data): Methionine Metabolism
Organism: an organism or community that the file does not name
23 reactions and 12 genes.
The model file names no subsystems; reactions are grouped by the subsystem or pathway that their identifiers have in BiGG, VMH, KEGG or MetaCyc, so a group may be only a fragment of its pathway.

1. Homoserine O trans acetylase (HSERTA), EC 2.3.1.31
   Acetyl-CoA + L-Homoserine → O Acetyl L homoserine + CoA  (cytosol)
   Genes: k141_62_126 or k141_62_127

2. O acetylhomoserine  thiol  lyase (AHSERL), EC 2.5.1.49
   O Acetyl L homoserine + Methanethiol → Acetate + H+ + L-Methionine  (cytosol)
   Genes: k141_62_126 or (k141_2_123 and k141_62_126)

3. HCYSS2
   Acetate + H+ + L-Homocysteine + Sulfite + Oxidized thioredoxin → O Acetyl L homoserine + Reduced thioredoxin + Thiosulfate  (cytosol)
   Genes: k141_62_126

4. O acetylhomoserine  thiol  lyase (AHSERL2), EC 2.5.1.49
   O Acetyl L homoserine + Hydrogen sulfide → Acetate + H+ + L-Homocysteine  (cytosol)
   Genes: k141_62_126

5. Metb1 (rev) (METB1), EC 2.5.1.48
   O Acetyl L homoserine + L-Cysteine ⇌ Acetate + L-Cystathionine + H+  (cytosol)
   Genes: k141_62_126

6. Cystathionine g lyase (CYSTGL), EC 4.4.1.1
   L-Cystathionine + H2O → 2-Oxobutanoate + L-Cysteine + Ammonium  (cytosol)
   Genes: k141_62_126

7. O-succinylhomoserine lyase (L-cysteine) (SHSL1), EC 2.5.1.48
   L-Cysteine + O-Succinyl-L-homoserine → L-Cystathionine + H+ + Succinate  (cytosol)
   Genes: k141_62_126

8. Cystathionine b-lyase (CYSTL), EC 4.4.1.8
   L-Cystathionine + H2O → L-Homocysteine + Ammonium + Pyruvate  (cytosol)
   Genes: k141_33_24 or k141_62_126

9. Adenosylhomocysteinase (AHCi), EC 3.3.1.1
   S-Adenosyl-L-homocysteine + H2O ⇌ Adenosine + L-Homocysteine  (cytosol)
   Genes: k141_38_182

10. Cystathionine beta synthase (CYSTS), EC 4.2.1.22
   L-Homocysteine + L-Serine → L-Cystathionine + H2O  (cytosol)
   Genes: k141_2_123

11. Homocysteine S-methyltransferase (HCYSMT), EC 2.1.1.10
   S-Adenosyl-L-methionine + L-Homocysteine → S-Adenosyl-L-homocysteine + H+ + L-Methionine  (cytosol)
   Genes: k141_27_55 or k141_51_141

12. Cytosine 5 methyltransferase (CYTOM), EC 2.1.1.37
   S-Adenosyl-L-methionine + Cytosine ⇌ 5-Methylcytosine + S-Adenosyl-L-homocysteine + H+  (cytosol)
   Genes: k141_62_96

13. Methionine adenosyltransferase (METAT), EC 2.5.1.6
   ATP + H2O + L-Methionine → S-Adenosyl-L-methionine + Phosphate + Diphosphate  (cytosol)
   Genes: k141_61_3

14. Methionine g lyase (METGL), EC 4.4.1.11
   H2O + L-Methionine → 2-Oxobutanoate + Methanethiol + Ammonium  (cytosol)
   Genes: k141_62_126

15. Methionine oxidation (spontaneous) (METOX1s)
   Hydrogen peroxide + L-Methionine → H2O + L-Methionine Sulfoxide  (cytosol)
   Genes: none (spontaneous)

16. L-methionine-S-oxide reductase (METSOXR1), EC 1.8.4.13, 1.8.4.14
   L-Methionine Sulfoxide + Reduced thioredoxin → H2O + L-Methionine + Oxidized thioredoxin  (cytosol)
   Genes: k141_33_17 or k141_62_36 or (k141_33_17 and k141_62_36)

17. Methionine oxidation 2 (spontaneous) (METOX2s)
   Hydrogen peroxide + L-Methionine → H2O + L-methionine-R-sulfoxide  (cytosol)
   Genes: none (spontaneous)

18. L-methionine-R-sulfoxide reductase (METSOXR2), EC 1.8.4.14
   L-methionine-R-sulfoxide + Reduced thioredoxin → H2O + L-Methionine + Oxidized thioredoxin  (cytosol)
   Genes: k141_33_17 or k141_62_36 or (k141_33_17 and k141_62_36)

19. MS_1
   L-Homocysteine + 5 Methyltetrahydropteroyltri L glutamate C25H36N8O12 ⇌ Tetrahydropteroyltri L glutamate C24H34N8O12 + L-Methionine  (cytosol)
   Genes: k141_33_58

20. Methionine synthase (METS), EC 2.1.1.13
   5-Methyltetrahydrofolate + L-Homocysteine → H+ + L-Methionine + 5,6,7,8-Tetrahydrofolate  (cytosol)
   Genes: k141_51_141

21. O succinylhomoserine lyase  H2S (SHSL2), EC 2.5.1.-, 2.5.1.48
   Hydrogen sulfide + O-Succinyl-L-homoserine ⇌ L-Homocysteine + Succinate + H+  (cytosol)
   Genes: k141_62_126

22. O-succinylhomoserine lyase (H2S) (SHSL2r), EC 2.5.1.-, 2.5.1.48
   Hydrogen sulfide + O-Succinyl-L-homoserine ⇌ H+ + L-Homocysteine + Succinate  (cytosol)
   Genes: k141_62_126

23. O succinylhomoserine lyase  elimination   reversible (SHSL4r), EC 2.5.1.48, 4.2.99.9
   H2O + O-Succinyl-L-homoserine → 2-Oxobutanoate + H+ + Ammonium + Succinate  (cytosol)
   Genes: k141_62_126